Alternate Carbon Metabolism in an organism or community that the file does not name
Subsystem of B2M17 (sirno/niche_expansion_data), a genome-scale metabolic model of an organism or community that the file does not name. It holds 86 reactions and 59 genes.
The model file names no subsystems; reactions are grouped by the subsystem or pathway that their identifiers have in BiGG, VMH, KEGG or MetaCyc, so a group may be only a fragment of its pathway.

1. 2hh24dd hydratase
   H2O + 2-Hydroxyhepta-2-4-dienedioate -> 2,4-Dihydroxyhept-2-enedioate  (cytosol)

2. 2,4-dihydroxyhept-2-ene-1,7-dioic acid aldolase, EC 4.1.2.52
   2,4-Dihydroxyhept-2-enedioate -> Pyruvate + Succinic semialdehyde  (cytosol)
   Genes: SEED_fig_6666666_304719_peg_1963

3. 3-(3-hydroxy-phenyl)propionate hydroxylase, EC 1.14.13.127
   3-(3-hydroxy-phenyl)propionate + H+ + NADH + O2 -> 3-(2,3-Dihydroxyphenyl)propanoate + H2O + NAD+  (cytosol)

4. 2,3-dihydroxypheylpropionate 1,2-dioxygenase, EC 1.13.11.16
   3-(2,3-Dihydroxyphenyl)propanoate + O2 -> H+ + 2-Hydroxy-6-oxonona-2,4-diene-1,9-dioate  (cytosol)

5. 2-hydroxy-6-ketonona-2,4-dienedioic acid hydrolase, EC 3.7.1.14
   H2O + 2-Hydroxy-6-oxonona-2,4-diene-1,9-dioate -> H+ + 2-Oxopent-4-enoate + Succinate  (cytosol)
   Genes: SEED_fig_6666666_304719_peg_2851

6. 2-oxopent-4-enoate hydratase, EC 4.2.1.80
   H2O + 2-Oxopent-4-enoate -> 4-Hydroxy-2-oxopentanoate  (cytosol)

7. 4-hydroxy-2-oxopentanoate aldolase, EC 4.1.3.39
   4-Hydroxy-2-oxopentanoate -> Acetaldehyde + Pyruvate  (cytosol)
   Genes: SEED_fig_6666666_304719_peg_1964

8. Aldehyde dehydrogenase (acetaldehyde, NAD), EC 1.2.1.5
   Acetaldehyde + H2O + NAD+ -> Acetate + 2 H+ + NADH  (cytosol)
   Genes: SEED_fig_6666666_304719_peg_1310 or SEED_fig_6666666_304719_peg_478

9. 3-oxoacid CoA-transferase (Succinyl-CoA: 3-methylbutanoate)
   Succinyl-CoA + 3-Methylbutanoic acid <-> Succinate + Isovaleryl-CoA  (cytosol)

10. 4-methyl-2-oxopentaoate dehydrogenase (ferredoxin)
   4-Methyl-2-oxopentanoate + CoA + Ferredoxin (oxidized form 4:2) <-> CO2 + H+ + Isovaleryl-CoA + Ferredoxin (reduced form 4:2)  (cytosol)

11. 5-dehydro-D-gluconate reductase, EC 1.1.1.69
   5-Dehydro-D-gluconate + H+ + NADPH <-> D-Gluconate + NADP+  (cytosol)
   Genes: SEED_fig_6666666_304719_peg_1577

12. Arabinose-5-phosphate isomerase, EC 5.3.1.13
   D-Ribulose 5-phosphate <-> D-Arabinose 5-phosphate  (cytosol)
   Genes: SEED_fig_6666666_304719_peg_2711

13. Alpha-amylase (periplasm)
   1,4-alpha-D-glucan -> Maltohexaose  (periplasm)
   Genes: SEED_fig_6666666_304719_peg_2404

14. N-acetylmuramate 6-phosphate hydrolase, EC 4.2.1.126
   N-acetylmuramate 6-phosphate + H2O -> N-Acetyl-D-glucosamine 6-phosphate + D-Lactate  (cytosol)
   Genes: SEED_fig_6666666_304719_peg_1731

15. N-acetylglucosamine-6-phosphate deacetylase, EC 3.5.1.25
   N-Acetyl-D-glucosamine 6-phosphate + H2O -> Acetate + D-Glucosamine 6-phosphate  (cytosol)
   Genes: SEED_fig_6666666_304719_peg_2687

16. Glucosamine-6-phosphate deaminase, EC 3.5.99.6
   D-Glucosamine 6-phosphate + H2O -> D-Fructose 6-phosphate + Ammonium  (cytosol)

17. D-fructose 6-phosphate phosphatase
   D-Fructose 6-phosphate + H2O -> D-Fructose + Phosphate  (cytosol)
   Genes: SEED_fig_6666666_304719_peg_1463

18. Hexokinase (D-fructose:ATP), EC 2.7.1.4
   ATP + D-Fructose -> ADP + D-Fructose 6-phosphate + H+  (cytosol)
   Genes: SEED_fig_6666666_304719_peg_2225 or SEED_fig_6666666_304719_peg_230

19. Mannose-6-phosphate isomerase, EC 5.3.1.8
   D-Mannose 6-phosphate <-> D-Fructose 6-phosphate  (cytosol)
   Genes: SEED_fig_6666666_304719_peg_1954 or SEED_fig_6666666_304719_peg_3116

20. Xylose isomerase, EC 5.3.1.5
   D-Glucose <-> D-Fructose  (cytosol)

21. N-acetylmannosamine 6-phosphate epimerase, EC 5.1.3.9
   N-Acetyl-D-mannosamine 6-phosphate <-> N-Acetyl-D-glucosamine 6-phosphate  (cytosol)

22. N-Acetylneuraminate lyase, EC 4.1.3.3
   N-Acetylneuraminate -> N-Acetyl-D-mannosamine + Pyruvate  (cytosol)

23. N-acetyl-D-mannosamine kinase, EC 2.7.1.60
   N-Acetyl-D-mannosamine + ATP -> N-Acetyl-D-mannosamine 6-phosphate + ADP + H+  (cytosol)

24. Alcohol dehydrogenase (glycerol), EC 1.1.1.72
   D-Glyceraldehyde + H+ + NADH <-> Glycerol + NAD+  (cytosol)
   Genes: SEED_fig_6666666_304719_peg_1420

25. Glycerol kinase, EC 2.7.1.30
   ATP + Glycerol -> ADP + Glycerol 3-phosphate + H+  (cytosol)
   Genes: SEED_fig_6666666_304719_peg_2937

26. Glycerol-3-phosphate dehydrogenase (NADP), EC 1.1.1.94
   Glycerol 3-phosphate + NADP+ <-> Dihydroxyacetone phosphate + H+ + NADPH  (cytosol)
   Genes: SEED_fig_6666666_304719_peg_2946

27. Alkaline phosphatase, EC 3.1.3.2
   Dihydroxyacetone phosphate + H2O -> Dihydroxyacetone + Phosphate  (cytosol)
   Genes: SEED_fig_6666666_304719_peg_1194

28. L-fuculose 1-phosphate aldolase, EC 4.1.2.17
   L-Fuculose 1-phosphate <-> Dihydroxyacetone phosphate + L-Lactaldehyde  (cytosol)

29. Rhamnulose-1-phosphate aldolase, EC 4.1.2.19
   L-Rhamnulose 1-phosphate <-> Dihydroxyacetone phosphate + L-Lactaldehyde  (cytosol)
   Genes: SEED_fig_6666666_304719_peg_129

30. Tagatose-bisphosphate aldolase, EC 4.1.2.40
   D-Tagatose 1,6-biphosphate <-> Dihydroxyacetone phosphate + Glyceraldehyde 3-phosphate  (cytosol)

31. Lactaldehyde dehydrogenase, EC 1.2.1.22
   H2O + L-Lactaldehyde + NAD+ -> 2 H+ + L-Lactate + NADH  (cytosol)
   Genes: SEED_fig_6666666_304719_peg_131

32. Glycerol-3-phosphatase, EC 3.1.3.21
   Glycerol 3-phosphate + H2O -> Glycerol + Phosphate  (cytosol)
   Genes: SEED_fig_6666666_304719_peg_1463

33. Alcohol dehydrogenase (butanol), EC 1.1.1, 1.1.1.-
   NAD+ + Butanol <-> Butanal + H+ + NADH  (cytosol)
   Genes: SEED_fig_6666666_304719_peg_1420

34. Allantoate amidohydrolase, EC 3.5.3.9
   Allantoate + 2 H+ + 2 H2O -> CO2 + 2 Ammonium + (-)-Ureidoglycolate  (cytosol)

35. L-fucose isomerase, EC 5.3.1.3
   D Arabinose <-> D-Ribulose  (cytosol)
   Genes: SEED_fig_6666666_304719_peg_128 or SEED_fig_6666666_304719_peg_2993

36. 3,5-cyclic-nucleotide phosphodiesterase
   H2O + Cyclic diguanosine monophosphate -> H+ + 5-Phosphoguanylyl(3->5)guanosine  (cytosol)
   Genes: SEED_fig_6666666_304719_peg_1494 or SEED_fig_6666666_304719_peg_186 or SEED_fig_6666666_304719_peg_3038

37. Deoxyribokinase, EC 2.7.1.15
   ATP + Deoxyribose -> 2-Deoxy-D-ribose 5-phosphate + ADP + H+  (cytosol)

38. Deoxyribose-phosphate aldolase, EC 4.1.2.4
   2-Deoxy-D-ribose 5-phosphate -> Acetaldehyde + Glyceraldehyde 3-phosphate  (cytosol)
   Genes: SEED_fig_6666666_304719_peg_1133

39. D(-)-tartrate dehydratase, EC 4.2.1.81
   D-tartrate -> H2O + Oxaloacetate  (cytosol)
   Genes: SEED_fig_6666666_304719_peg_3268

40. L-fucose isomerase, EC 5.3.1.3
   L-Fucose <-> L-fuculose  (cytosol)
   Genes: SEED_fig_6666666_304719_peg_128

41. L-fuculokinase, EC 2.7.1.51
   ATP + L-fuculose -> ADP + L-Fuculose 1-phosphate + H+  (cytosol)

42. Beta-fructofuranosidase, EC 3.2.1.26
   H2O + Sucrose 6-phosphate -> D-Fructose + D-Glucose 6-phosphate  (cytosol)

43. Phosphoglucomutase, EC 5.4.2.5
   D-Glucose 1-phosphate <-> D-Glucose 6-phosphate  (cytosol)
   Genes: SEED_fig_6666666_304719_peg_1042 or SEED_fig_6666666_304719_peg_881

44. D-galactose 1-phosphatase, EC 3.1.3.94
   Alpha-D-Galactose 1-phosphate + H2O -> D-Galactose + Phosphate  (periplasm)
   Genes: SEED_fig_6666666_304719_peg_1993

45. Galactarate dehydratase, EC 4.2.1.42
   D-Galactarate -> 5-Dehydro-4-deoxy-D-glucarate + H2O  (cytosol)

46. 5-dehydro-4-deoxyglucarate aldolase, EC 4.1.2.20
   5-Dehydro-4-deoxy-D-glucarate -> 2-Hydroxy-3-oxopropanoate + Pyruvate  (cytosol)
   Genes: SEED_fig_6666666_304719_peg_1963

47. Hydroxypyruvate isomerase, EC 5.3.1.22
   Hydroxypyruvate <-> 2-Hydroxy-3-oxopropanoate  (cytosol)

48. A-galactosidase (melibiose), EC 3.2.1.22
   H2O + Melibiose -> D-Galactose + D-Glucose  (cytosol)
   Genes: SEED_fig_6666666_304719_peg_1995 or SEED_fig_6666666_304719_peg_647

49. Galactokinase, EC 2.7.1.6
   ATP + D-Galactose <-> ADP + Alpha-D-Galactose 1-phosphate + H+  (cytosol)
   Genes: SEED_fig_6666666_304719_peg_15

50. UDPglucose--hexose-1-phosphate uridylyltransferase, EC 2.7.7.12
   Alpha-D-Galactose 1-phosphate + UDPglucose <-> D-Glucose 1-phosphate + UDPgalactose  (cytosol)
   Genes: SEED_fig_6666666_304719_peg_14

51. UDPglucose 4-epimerase, EC 5.1.3.2
   UDPglucose <-> UDPgalactose  (cytosol)
   Genes: SEED_fig_6666666_304719_peg_2857 or SEED_fig_6666666_304719_peg_3022 or SEED_fig_6666666_304719_peg_911

52. Galactitol-1-phosphate dehydrogenase, EC 1.1.1.251, 1.1.1.
   Galactitol 1-phosphate + NAD+ <-> H+ + NADH + D-Tagatose 6-phosphate  (cytosol)

53. Phosphofructokinase, EC 2.7.1.56
   ATP + D-Tagatose 6-phosphate -> ADP + H+ + D-Tagatose 1,6-biphosphate  (cytosol)
   Genes: SEED_fig_6666666_304719_peg_1110

54. Glucuronate isomerase (D-glucuronate), EC 5.3.1.12
   D-Glucuronate <-> D-Fructuronate  (cytosol)

55. Mannonate oxidoreductase, EC 1.1.1.57
   D-Mannonate + NAD+ <-> D-Fructuronate + H+ + NADH  (cytosol)
   Genes: SEED_fig_6666666_304719_peg_1190

56. Hydroxypyruvate reductase (NADH), EC 1.1.1.81
   H+ + Hydroxypyruvate + NADH -> (R)-Glycerate + NAD+  (cytosol)
   Genes: SEED_fig_6666666_304719_peg_2984

57. Ketoinositol reductase
   Myo-Inositol + NADP+ <-> H+ + NADPH + 2-Inosose  (cytosol)
   Genes: SEED_fig_6666666_304719_peg_2684

58. B-galactosidase, EC 3.2.1.23
   H2O + Lactose -> D-Galactose + D-Glucose  (cytosol)
   Genes: SEED_fig_6666666_304719_peg_113 or SEED_fig_6666666_304719_peg_590

59. B-galactosidase, EC 3.2.1.23
   H2O + Lactose -> D-Galactose + D-Glucose  (periplasm)
   Genes: SEED_fig_6666666_304719_peg_113

60. 2-methylcitrate dehydratase, EC 4.2.1.79
   2-Methylcitrate -> Cis-2-Methylaconitate + H2O  (cytosol)

61. 2-methylisocitrate dehydratase, EC 4.2.1.99
   Cis-2-Methylaconitate + H2O <-> Methylisocitrate  (cytosol)
   Genes: SEED_fig_6666666_304719_peg_2616

62. Methylmalonyl-CoA mutase
   Succinyl-CoA -> (S)-Methylmalonyl-CoA  (cytosol)
   Genes: SEED_fig_6666666_304719_peg_1922

63. Methylmalonyl-CoA epimerase, EC 5.1.99.1
   (R)-Methylmalonyl-CoA <-> (S)-Methylmalonyl-CoA  (cytosol)
   Genes: SEED_fig_6666666_304719_peg_1315

64. Methylmalonyl-CoA mutase, EC 5.4.99.2
   Succinyl-CoA -> (R)-Methylmalonyl-CoA  (cytosol)
   Genes: SEED_fig_6666666_304719_peg_1922 or SEED_fig_6666666_304719_peg_2264

65. D-mannonate hydrolyase, EC 4.2.1.8
   D-Mannonate -> 2-Dehydro-3-deoxy-D-gluconate + H2O  (cytosol)

66. 2-dehydro-3-deoxygluconokinase, EC 2.7.1.45
   2-Dehydro-3-deoxy-D-gluconate + ATP -> 2-Dehydro-3-deoxy-D-gluconate 6-phosphate + ADP + H+  (cytosol)
   Genes: SEED_fig_6666666_304719_peg_3074

67. 2-Oxobutanoate formate lyase, EC 2.3.1.54
   2-Oxobutanoate + CoA -> Formate + Propanoyl-CoA  (cytosol)
   Genes: SEED_fig_6666666_304719_peg_1564 or SEED_fig_6666666_304719_peg_1565 or (SEED_fig_6666666_304719_peg_1564 and SEED_fig_6666666_304719_peg_1565)

68. Phosphate acetyltransferase, EC 2.3.1.8
   Phosphate + Propanoyl-CoA -> CoA + Propanoyl phosphate  (cytosol)
   Genes: SEED_fig_6666666_304719_peg_947

69. Propionate kinase, EC 2.7.2.15
   ADP + Propanoyl phosphate <-> ATP + Propionate (n-C3:0)  (cytosol)
   Genes: SEED_fig_6666666_304719_peg_948

70. Acetate-CoA ligase (ADP-forming), EC 6.2.1.13
   ATP + CoA + Propionate (n-C3:0) -> ADP + Phosphate + Propanoyl-CoA  (cytosol)
   Genes: SEED_fig_6666666_304719_peg_736

71. Phosphoglycolate phosphatase, EC 3.1.3.18
   2-Phosphoglycolate + H2O -> Glycolate + Phosphate  (cytosol)
   Genes: SEED_fig_6666666_304719_peg_2237 or SEED_fig_6666666_304719_peg_3203

72. Phosphomannomutase, EC 5.4.2.8
   D-Mannose 1-phosphate <-> D-Mannose 6-phosphate  (cytosol)
   Genes: SEED_fig_6666666_304719_peg_1663 or SEED_fig_6666666_304719_peg_2471

73. Mannose 6-phosphate phosphatase
   H2O + D-Mannose 6-phosphate -> D-Mannose + Phosphate  (cytosol)
   Genes: SEED_fig_6666666_304719_peg_1463

74. Hexokinase (D-mannose:ATP), EC 2.7.1.7
   ATP + D-Mannose -> ADP + H+ + D-Mannose 6-phosphate  (cytosol)

75. Ribose 5-phosphate phosphatase
   H2O + Alpha-D-Ribose 5-phosphate -> Phosphate + D-Ribose  (cytosol)
   Genes: SEED_fig_6666666_304719_peg_1463

76. L-rhamnose isomerase, EC 5.3.1.14
   L-Rhamnose <-> L-Rhamnulose  (cytosol)

77. Rhamnulokinase, EC 2.7.1.5
   ATP + L-Rhamnulose -> ADP + H+ + L-Rhamnulose 1-phosphate  (cytosol)
   Genes: SEED_fig_6666666_304719_peg_127

78. Sucrose hydrolyzing enzyme, EC 3.2.1.48
   H2O + Sucrose -> D-Fructose + D-Glucose  (cytosol)

79. Xylose isomerase, EC 5.3.1.5
   D-Xylose <-> D-Xylulose  (cytosol)

80. Xylulokinase, EC 2.7.1.17
   ATP + D-Xylulose -> ADP + H+ + D-Xylulose 5-phosphate  (cytosol)

81. Amylomaltase (maltohexaose), EC 2.4.1.25
   Maltose + Maltohexaose -> D-Glucose + Maltoheptaose  (cytosol)

82. Maltodextrin glucosidase (maltoheptaose), EC 3.2.1.20
   H2O + Maltoheptaose -> D-Glucose + Maltohexaose  (cytosol)
   Genes: SEED_fig_6666666_304719_peg_1995

83. Maltodextrin glucosidase (maltohexaose), EC 3.2.1.20
   H2O + Maltohexaose -> D-Glucose + Maltopentaose  (cytosol)
   Genes: SEED_fig_6666666_304719_peg_1995

84. Maltodextrin glucosidase (maltopentaose), EC 3.2.1.74
   H2O + Maltopentaose -> D-Glucose + Maltotetraose  (cytosol)
   Genes: SEED_fig_6666666_304719_peg_1995

85. Maltodextrin glucosidase (maltotetraose)
   H2O + Maltotetraose -> D-Glucose + Maltotriose  (cytosol)
   Genes: SEED_fig_6666666_304719_peg_1995

86. Maltodextrin glucosidase (maltotriose), EC 3.2.1.20
   H2O + Maltotriose -> D-Glucose + Maltose  (cytosol)
   Genes: SEED_fig_6666666_304719_peg_1995